# Cardiolipin Biosynthesis CL(15:0/16:0/16:0/18:0) (SMP0279044)

Organism: Mus musculus
Category: Metabolite Pathway / Metabolic

## Description
Cardiolipin (CL) is an important component of the inner mitochondrial membrane where it constitutes about 20% of the total lipid composition. It is essential for the optimal function of numerous enzymes that are involved in mitochondrial energy metabolism (Wikipedia). Cardiolipin biosynthesis occurs mainly in the mitochondria, but there also exists an alternative synthesis route for CDP-diacylglycerol that takes place in the endoplasmic reticulum. This second route may supplement this pathway. All membrane-localized enzymes are coloured dark green in the image. First, dihydroxyacetone phosphate (or glycerone phosphate) from glycolysis is used by the cytosolic enzyme glycerol-3-phosphate dehydrogenase [NAD(+)] to synthesize sn-glycerol 3-phosphate. Second, the mitochondrial outer membrane enzyme glycerol-3-phosphate acyltransferase esterifies an acyl-group to the sn-1 position of sn-glycerol 3-phosphate to form 1-acyl-sn-glycerol 3-phosphate (lysophosphatidic acid or LPA). Third, the enzyme 1-acyl-sn-glycerol-3-phosphate acyltransferase converts LPA into phosphatidic acid (PA or 1,2-diacyl-sn-glycerol 3-phosphate) by esterifying an acyl-group to the sn-2 position of the glycerol backbone. PA is then transferred to the inner mitochondrial membrane to continue cardiolipin synthesis. Fourth, magnesium-dependent phosphatidate cytidylyltransferase catalyzes the conversion of PA into CDP-diacylglycerol. Fifth, CDP-diacylglycerol--glycerol-3-phosphate 3-phosphatidyltransferase synthesizes phosphatidylglycerophosphate (PGP). Sixth, phosphatidylglycerophosphatase and protein-tyrosine phosphatase dephosphorylates PGP to form phosphatidylglycerol (PG). Last, cardiolipin synthase catalyzes the synthesis of cardiolipin by transferring a phosphatidyl group from a second CDP-diacylglycerol to PG. It requires a divalent metal cation cofactor.

## References
PMID 3027100, PMID 3755721, PMID 3015943, PMID 1721057, PMID 16682971, PMID 16141072